One subsystem of Path2Models BMID000000140897, a genome-scale metabolic model of Staphylococcus aureus subsp. aureus USA300_FPR3757: 17 reactions and 18 genes.
The model assigns no subsystems; reactions are grouped by the KEGG pathway of their KEGG reaction, so a group may be only a fragment of its pathway. Arrows are two-way because the pipeline did not curate directions.

reaction | equation | compartment | EC | gene rule | PMID
4-imidazolone-5-propanoate:oxygen oxidoreductase | H2O + dioxygen + 4-Imidazolone-5-propanoate <=> hydrogen peroxide + hydantoin-5-propionate | intracellular | 1.14.13.-, 1.17.3.2 | SAUSA300_2255 | -
4-imidazolone-5-propanoate amidohydrolase | H(+) + H2O + 4-Imidazolone-5-propanoate <=> H(+) + N-formimidoyl-L-glutamate(1-) | intracellular | 3.5.2.7 | SAUSA300_2277 | -
N-Formimino-L-glutamate formiminohydrolase | H2O + N-formimidoyl-L-glutamate(1-) <=> formamide + L-glutamate | intracellular | 3.5.3.8 | SAUSA300_2281 | -
5-Amino-2-oxopentanoate:2-oxoglutarate aminotransferase | 3-(imidazol-4-yl)-2-oxopropyl phosphate(2-) + L-glutamate <=> L-histidinol phosphate(1-) + 2-oxoglutarate | intracellular | 2.6.1.9 | SAUSA300_0708 or SAUSA300_2610 | -
R04558 | H(+) + D-erythro-1-(imidazol-4-yl)glycerol 3-phosphate(2-) + 5-amino-1-(5-phospho-D-ribosyl)imidazole-4-carboxamide(2-) + L-glutamate <=> 5-[(5-phospho-1-deoxy-D-ribulos-1-ylimino)methylamino]-1-(5-phospho-D-ribosyl)imidazole-4-carboxamide + L-glutamine zwitterion | intracellular | 2.4.2.-, 4.1.3.- | SAUSA300_2606 or SAUSA300_2608 | -
N-(5'-Phospho-D-ribosylformimino)-5-amino-1- (5''-phospho-D-ribosyl)-4-imidazolecarboxamide ketol-isomerase | 1-(5-phospho-D-ribosyl)-5-[(5-phospho-D-ribosylamino)methylideneamino]imidazole-4-carboxamide(4-) <=> 5-[(5-phospho-1-deoxy-D-ribulos-1-ylimino)methylamino]-1-(5-phospho-D-ribosyl)imidazole-4-carboxamide | intracellular | 5.3.1.16 | SAUSA300_2607 | -
5-Formiminotetrahydrofolate:L-glutamate N-formiminotransferase | L-glutamate + 5-formimidoyltetrahydrofolate(2-) <=> N-formimidoyl-L-glutamate(1-) + (6S)-5,6,7,8-tetrahydrofolate | intracellular | 2.1.2.5, 4.3.1.4 | SAUSA300_2281 | -
4,5-Dihydro-4-oxo-5-imidazolepropanoate hydro-lyase | H(+) + 4-Imidazolone-5-propanoate <=> H(+) + H2O + trans-urocanate | intracellular | 4.2.1.49 | SAUSA300_2278 | -
L-histidine ammonia-lyase (urocanate-forming) | NH4(+) + trans-urocanate <=> L-histidine zwitterion | intracellular | 4.3.1.3 | SAUSA300_0008 | -
L-histidinal:NAD+ oxidoreductase | H2O + L-histidinal + NAD(+) <=> 2 H(+) + NADH(2-) + L-histidine zwitterion | intracellular | 1.1.1.23 | SAUSA300_2611 | -
S-adenosyl-L-methionine:L-histidine N-methyltransferase | H(+) + S-adenosyl-L-homocysteine + N(pros)-methyl-L-histidine <=> L-histidine zwitterion + S-adenosyl-L-methionine | intracellular | 2.1.1.- | SAUSA300_1571 | -
Imidazole acetaldehyde:NAD+ oxidoreductase | 2 H(+) + NADH(2-) + imidazole-4-acetate <=> imidazole-4-acetaldehyde + H2O + NAD(+) | intracellular | 1.2.1.3 | SAUSA300_0170 or SAUSA300_1901 or SAUSA300_2076 | -
L-Histidinol:NAD+ oxidoreductase | H(+) + NADH(2-) + L-histidinal <=> L-histidinol(1+) + NAD(+) | intracellular | 1.1.1.23 | SAUSA300_2611 | -
1-(5-phospho-D-ribosyl)-ATP:diphosphate phospho-alpha-D-ribosyl-transferase | ATP + 5-phosphoribosyl diphosphate <=> diphosphate(3-) + 1-(5-phospho-D-ribosyl)-ATP | intracellular | 2.4.2.17 | SAUSA300_2612 | -
Phosphoribosyl-ATP pyrophosphohydrolase | H(+) + diphosphate(3-) + 1-(5-phosphoribosyl)-5'-AMP <=> 1-(5-phospho-D-ribosyl)-ATP + H2O | intracellular | 3.6.1.31 | SAUSA300_2605 | -
D-erythro-1-(Imidazol-4-yl)glycerol 3-phosphate hydro-lyase | 3-(imidazol-4-yl)-2-oxopropyl phosphate(2-) + H2O <=> D-erythro-1-(imidazol-4-yl)glycerol 3-phosphate(2-) | intracellular | 4.2.1.19 | SAUSA300_2609 | -
1-(5-phospho-D-ribosyl)-AMP 1,6-hydrolase | 1-(5-phospho-D-ribosyl)-5-[(5-phospho-D-ribosylamino)methylideneamino]imidazole-4-carboxamide(4-) <=> 1-(5-phosphoribosyl)-5'-AMP + H2O | intracellular | 3.5.4.19 | SAUSA300_2605 | -

Genes: SAUSA300_2255, SAUSA300_2281, SAUSA300_2277, SAUSA300_2278, SAUSA300_0008, SAUSA300_0170, SAUSA300_1901, SAUSA300_2076, SAUSA300_2612, SAUSA300_2611, SAUSA300_0708, SAUSA300_2610, SAUSA300_2609, SAUSA300_2607, SAUSA300_2605, SAUSA300_2606, SAUSA300_2608, SAUSA300_1571

Subsystem: Histidine metabolism